Gut microbiome atlas model msp_0856: Benzoate degradation
Organism: [Clostridium] sp. 28 17 & CAG:470 (metagenomic species pangenome msp_0856)
6 reactions.
The model file names no subsystems; reactions are grouped by the subsystem or pathway that their identifiers have in BiGG, VMH, KEGG or MetaCyc, so a group may be only a fragment of its pathway.

- NADPH + O2 + H+ + 4-Hydroxybenzoate -> H2O + NADP + Protocatechuate in the cytosol. 4-hydroxybenzoate,NADH:oxygen oxidoreductase (3-hydroxylating) (EC 1.14.13.2, 1.14.13.33), no gene assigned.
- O2 + Protocatechuate -> 2 H+ + 3-Carboxy-cis,cis-muconate in the cytosol. Protocatechuate:oxygen 3,4-oxidoreductase (decyclizing) (EC 1.13.11.3), no gene assigned.
- 4-Carboxymuconolactone <-> H+ + 3-Carboxy-cis,cis-muconate in the cytosol. 2-Carboxy-2,5-dihydro-5-oxofuran-2-acetate lyase (decyclizing) (EC 5.5.1.2), no gene assigned.
- H+ + 4-Carboxymuconolactone <-> CO2 + 3-oxoadipate-enol-lactone in the cytosol. 4-Carboxymuconolactone carboxy-lyase (EC 4.1.1.44), no gene assigned.
- H2O + 3-oxoadipate-enol-lactone -> H+ + 3-Oxoadipate in the cytosol. 4-Carboxymethylbut-3-en-4-olide enol-lactonohydrolase (EC 3.1.1.24), no gene assigned.
- Succinyl-CoA + 3-Oxoadipate <-> Succinate + 3-Oxoadipyl-CoA in the cytosol. Succinyl-CoA:3-oxoadipate CoA-transferase (EC 2.8.3.6), no gene assigned.